Transport in Muricauda lutaonensis CC HSB 11
Subsystem of EMBL GEMs Muricauda lutaonensis CC HSB 11, a genome-scale metabolic model of Muricauda lutaonensis CC HSB 11. It holds 46 reactions and 29 genes.
The model file names no subsystems; reactions are grouped by the subsystem or pathway that their identifiers have in BiGG, VMH, KEGG or MetaCyc, so a group may be only a fragment of its pathway.

1. L arabinitol transport via passive diffusion (ABTt_1)
   L Arabinitol [extracellular space] <-> L Arabinitol [cytosol]

2. Adenosine transport in via proton symport (ADNt2)
   Adenosine [extracellular space] + H+ [extracellular space] -> Adenosine [cytosol] + H+ [cytosol]
   Genes: WP_045802258.1

3. L-arabinose transport via proton symport (ARBt2r)
   L-Arabinose [extracellular space] + H+ [extracellular space] <-> L-Arabinose [cytosol] + H+ [cytosol]
   Genes: WP_045802120.1

4. Calcium efflux  via ABC system (CA2abc1), EC 3.6.3, 3.6.3.8
   ATP [cytosol] + Calcium [cytosol] + H2O [cytosol] -> ADP [cytosol] + H+ [cytosol] + Phosphate [cytosol] + Calcium [extracellular space]
   Genes: WP_045801012.1

5. Cadmium transport out via ABC system (CD2abc1), EC 3.6.3.46
   ATP [cytosol] + Cadmium [cytosol] + H2O [cytosol] -> ADP [cytosol] + H+ [cytosol] + Phosphate [cytosol] + Cadmium [extracellular space]
   Genes: WP_045802066.1

6. Cadminum transport out via antiport (CD2t4)
   Cadmium [cytosol] + H+ [extracellular space] + Potassium [extracellular space] -> H+ [cytosol] + Potassium [cytosol] + Cadmium [extracellular space]
   Genes: WP_045801659.1

7. Citrate transport in via Ni complex (CITt12)
   Citrate [extracellular space] + H+ [extracellular space] + Nickel [extracellular space] -> Citrate [cytosol] + H+ [cytosol] + Nickel [cytosol]

8. Cobalt (Co+2) transport via diffusion (extracellular to cytoplasm) (COBALTt5)
   Co2+ [cytosol] <-> Co2+ [extracellular space]
   Genes: WP_045802870.1

9. Copper export via ATPase (Cut1), EC 3.6.3.4
   ATP [cytosol] + Cu2+ [cytosol] + H2O [cytosol] -> ADP [cytosol] + H+ [cytosol] + Phosphate [cytosol] + Cu2+ [extracellular space]
   Genes: WP_045802075.1 or WP_045802084.1

10. Cytidine transport in via proton symport (CYTDt2)
   Cytidine [extracellular space] + H+ [extracellular space] -> Cytidine [cytosol] + H+ [cytosol]
   Genes: WP_045802258.1

11. D-alanine transport via proton symport (DALAt2r)
   D-Alanine [extracellular space] + H+ [extracellular space] <-> D-Alanine [cytosol] + H+ [cytosol]
   Genes: WP_045801314.1

12. D-serine transport via proton symport (DSERt2)
   H+ [extracellular space] + D-Serine [extracellular space] <-> H+ [cytosol] + D-Serine [cytosol]
   Genes: WP_045801314.1

13. Iron (II) transport via ABC system (FE2abc)
   ATP [cytosol] + H2O [cytosol] + Fe2+ [extracellular space] -> ADP [cytosol] + Fe2+ [cytosol] + H+ [cytosol] + Phosphate [cytosol]
   Genes: WP_045801313.1 or WP_045801889.1 or WP_045802838.1

14. Iron  III  dicitrate transport via ABC system (FEDCabc)
   ATP [cytosol] + H2O [cytosol] + 2 Citrate [extracellular space] + Fe3+ [extracellular space] -> ADP [cytosol] + 2 Citrate [cytosol] + Fe3+ [cytosol] + H+ [cytosol] + Phosphate [cytosol]
   Genes: WP_045800931.1

15. D-fructose transport in via proton symport (periplasm) (FRUt3)
   D-Fructose [periplasm] + H+ [periplasm] -> D-Fructose [cytosol] + H+ [cytosol]
   Genes: WP_045802120.1

16. D galactose transport in via proton symport (GALt2)
   D-Galactose [extracellular space] + H+ [extracellular space] -> D-Galactose [cytosol] + H+ [cytosol]
   Genes: WP_045802120.1

17. Galactitol transport via PEP:Pyr PTS (GALTpts)
   Phosphoenolpyruvate [cytosol] + Galactitol [extracellular space] -> Galactitol 1-phosphate [cytosol] + Pyruvate [cytosol]

18. D-gluconate transport via proton symport, reversible (GLCNt2r)
   D-Gluconate [extracellular space] + H+ [extracellular space] <-> D-Gluconate [cytosol] + H+ [cytosol]
   Genes: WP_045803069.1

19. L-glutamate transport via ABC system (GLUabc), EC 3.6.3.21
   ATP [cytosol] + H2O [cytosol] + L-Glutamate [extracellular space] -> ADP [cytosol] + L-Glutamate [cytosol] + H+ [cytosol] + Phosphate [cytosol]
   Genes: WP_045801237.1 and WP_045802964.1

20. L glutamate transport via proton symport  reversible (GLUt2r)
   L-Glutamate [extracellular space] + H+ [extracellular space] <-> L-Glutamate [cytosol] + H+ [cytosol]
   Genes: WP_045802948.1

21. Glucan transport via ATP transporter (GLUCAN2abc)
   ATP [cytosol] + H2O [cytosol] + Beta-1,3/1,4-glucan (Barley, n=6, Glc beta1->3,4 Glc) [extracellular space] -> ADP [cytosol] + H+ [cytosol] + Phosphate [cytosol] + Beta-1,3/1,4-glucan (Barley, n=6, Glc beta1->3,4 Glc) [cytosol]

22. Glucan transport via ATP transporter (GLUCANabc)
   ATP [cytosol] + H2O [cytosol] + Beta-1,3/1,4-glucan (Barley, n=4, Glc beta1->3,4 Glc) [extracellular space] -> ADP [cytosol] + H+ [cytosol] + Phosphate [cytosol] + Beta-1,3/1,4-glucan (Barley, n=4, Glc beta1->3,4 Glc) [cytosol]

23. Na+/glutamate symport (GLUt4)
   L-Glutamate [extracellular space] + Sodium [extracellular space] -> L-Glutamate [cytosol] + Sodium [cytosol]
   Genes: WP_045802948.1

24. Glycerol transport via uniport (facilitated diffusion) (GLYCt1)
   Glycerol [extracellular space] -> Glycerol [cytosol]
   Genes: WP_045801408.1

25. Hexadecanoate transport via proton symport (HDCAt2pp)
   H+ [periplasm] + Hexadecanoate (n-C16:0) [periplasm] -> H+ [cytosol] + Hexadecanoate (n-C16:0) [cytosol]
   Genes: WP_045800572.1

26. L isoleucine reversible transport via proton symport (ILEt2r)
   H+ [extracellular space] + L-Isoleucine [extracellular space] <-> H+ [cytosol] + L-Isoleucine [cytosol]
   Genes: WP_045801771.1

27. Inositol transport in via proton symport (INSTt2)
   H+ [extracellular space] + Myo-Inositol [extracellular space] <-> H+ [cytosol] + Myo-Inositol [cytosol]

28. Potassium transport via uniport (facilitated diffusion) (Kt1)
   Potassium [extracellular space] -> Potassium [cytosol]
   Genes: WP_045803083.1

29. L leucine reversible transport via proton symport (LEUt2r)
   H+ [extracellular space] + L-Leucine [extracellular space] <-> H+ [cytosol] + L-Leucine [cytosol]
   Genes: WP_045801771.1

30. L lysine transport out via proton antiport reversible (LYSt3r)
   L-Lysine [cytosol] + H+ [extracellular space] -> H+ [cytosol] + L-Lysine [extracellular space]
   Genes: WP_045800932.1

31. Malate HNa lactate antiporter (MALt10)
   L-Lactate [cytosol] + Sodium [cytosol] + 2 H+ [extracellular space] + L-Malate [extracellular space] -> 2 H+ [cytosol] + L-Malate [cytosol] + L-Lactate [extracellular space] + Sodium [extracellular space]
   Genes: WP_045803017.1

32. Maltose transport via ABC system (MALTabc), EC 3.6.3.19
   ATP [cytosol] + H2O [cytosol] + Maltose [extracellular space] -> ADP [cytosol] + H+ [cytosol] + Maltose [cytosol] + Phosphate [cytosol]

33. Magnesium transport in/out via permease (no H+) (MGt5)
   Magnesium [extracellular space] -> Magnesium [cytosol]
   Genes: WP_045801965.1 or WP_045802870.1

34. Manganese transport in via proton symport (MNt2)
   H+ [extracellular space] + Mn2+ [extracellular space] -> H+ [cytosol] + Mn2+ [cytosol]
   Genes: WP_045803001.1

35. Ammonia ireversible transport (periplasm) (NH4tpp_1)
   H+ [periplasm] + Ammonium [periplasm] -> H+ [cytosol] + Ammonium [cytosol]
   Genes: WP_045800976.1

36. O-antigen unit (O5) translocase (OAO5t3pp)
   H+ [periplasm] + Undecaprenyl diphosphate galactose-rhamnose-mannose-abequose-acetyl [cytosol] -> H+ [cytosol] + Undecaprenyl diphosphate galactose-rhamnose-mannose-abequose-acetyl [periplasm]

37. O-antigen unit (O5) translocase (OAO5t3ex)
   Undecaprenyl diphosphate galactose-rhamnose-mannose-abequose-acetyl [periplasm] -> Undecaprenyl diphosphate galactose-rhamnose-mannose-abequose-acetyl [extracellular space]

38. Phosphate transport in/out via three Na+ symporter (PIt7)
   3 Sodium [extracellular space] + Phosphate [extracellular space] -> 3 Sodium [cytosol] + Phosphate [cytosol]
   Genes: WP_045802351.1

39. Sulfate transport in via proton symport (SO4t2)
   H+ [extracellular space] + Sulfate [extracellular space] -> H+ [cytosol] + Sulfate [cytosol]
   Genes: WP_045801560.1 or WP_045801897.1

40. Sulfur diffusion (St)
   Sulfur [extracellular space] <-> Sulfur [cytosol]
   Genes: none (spontaneous)

41. Thymidine transport in via proton symport (THMDt2)
   H+ [extracellular space] + Thymidine [extracellular space] -> H+ [cytosol] + Thymidine [cytosol]
   Genes: WP_045802258.1

42. Trehalose  transport via ABC system (TREabc)
   ATP [cytosol] + H2O [cytosol] + Trehalose [extracellular space] -> ADP [cytosol] + H+ [cytosol] + Phosphate [cytosol] + Trehalose [cytosol]

43. Urate permease (URATEt_1)
   H+ [extracellular space] + Urate [extracellular space] <-> H+ [cytosol] + Urate [cytosol]

44. L valine reversible transport via proton symport (VALt2r)
   H+ [extracellular space] + L-Valine [extracellular space] <-> H+ [cytosol] + L-Valine [cytosol]
   Genes: WP_045801771.1

45. D-xylose transport in via proton symport (XYLt2)
   H+ [extracellular space] + D-Xylose [extracellular space] -> H+ [cytosol] + D-Xylose [cytosol]
   Genes: WP_045802120.1

46. Zinc transport out via antiport (ZN2t4)
   Zinc [cytosol] + H+ [extracellular space] + Potassium [extracellular space] -> H+ [cytosol] + Potassium [cytosol] + Zinc [extracellular space]
   Genes: WP_045801659.1